Metabolic pathways - Halomonas huangheensis (part 6 of 9)
KEGG pathway hhu01100
Organism: Halomonas huangheensis (Prokaryotes > Bacteria > other Gammaproteobacteria > Halomonas)
Genes are placed on KEGG's reference pathway by orthology. The organism may not use every step.

Dimethylsulfoniopropionate (DMSP) degradation, demethylation pathway, DMSP => methanethiol (module M00990, partly present):
(2) 3-(Methylthio)propanoate <=> 3-(Methylthio)propanoyl-CoA. ATP + 3-(Methylthio)propanoate + CoA <=> AMP + Diphosphate + 3-(Methylthio)propanoyl-CoA (R10820, EC 6.2.1.44). Catalysed by 3-(methylthio)propionyl---CoA ligase: AR456_09900, AR456_13425.
(3) 3-(Methylthio)propanoyl-CoA <=> 3-(Methylthio)acryloyl-CoA. 3-(Methylthio)propanoyl-CoA + Acceptor <=> 3-(Methylthio)acryloyl-CoA + Reduced acceptor (R11130, EC 1.3.99.41). Catalysed by 3-(methylsulfanyl)propanoyl-CoA dehydrogenase: AR456_07235, AR456_13430.
(4) 3-(Methylthio)acryloyl-CoA <=> Methanethiol + Acetaldehyde. Reaction R10936. No gene is listed for this step.

Further reactions:
- 3-Hydroxypropionyl-CoA <=> Propenoyl-CoA. 3-Hydroxypropionyl-CoA <=> Propenoyl-CoA + H2O (R03045, EC 4.2.1.17). Catalysed by 3-hydroxyacyl-CoA dehydrogenase / enoyl-CoA hydratase / 3-hydroxybutyryl-CoA epimerase / enoyl-CoA isomerase: fadB.
- 3-Oxo-OPC8-CoA <=> OPC6-CoA. OPC6-CoA + Acetyl-CoA <=> CoA + 3-Oxo-OPC8-CoA (R07891, EC 2.3.1.16). Catalysed by acetyl-CoA acyltransferase: fadA.
- 3-Oxo-OPC6-CoA <=> OPC4-CoA. OPC4-CoA + Acetyl-CoA <=> CoA + 3-Oxo-OPC6-CoA (R07895, EC 2.3.1.16). Catalysed by acetyl-CoA acyltransferase: fadA.
- 3-Oxo-OPC4-CoA <=> (+)-7-Isojasmonic acid CoA. (+)-7-Isojasmonic acid CoA + Acetyl-CoA <=> CoA + 3-Oxo-OPC4-CoA (R07899, EC 2.3.1.16). Catalysed by acetyl-CoA acyltransferase: fadA.
- Acetoacetyl-CoA <=> (R)-3-Hydroxybutanoyl-CoA. (R)-3-Hydroxybutanoyl-CoA + NADP+ <=> Acetoacetyl-CoA + NADPH + H+ (R01977, EC 1.1.1.36). Catalysed by acetoacetyl-CoA reductase: AR456_17490.
- 2-Oxoglutarate <=> L-Glutamate. L-Glutamate + NADP+ + H2O <=> 2-Oxoglutarate + Ammonia + NADPH + H+ (R00248, EC 1.4.1.13, 1.4.1.4). Catalysed by glutamate dehydrogenase (NADP+): AR456_18450; glutamate synthase (NADPH) large chain: gltB (AR456_03175); glutamate synthase (NADPH) small chain: AR456_03180.
- D-Erythrose 4-phosphate + Glycerone phosphate <=> Sedoheptulose 1,7-bisphosphate. Sedoheptulose 1,7-bisphosphate <=> Glycerone phosphate + D-Erythrose 4-phosphate (R01829, EC 4.1.2.13). Catalysed by fructose-bisphosphate aldolase, class II: AR456_01395; fructose-bisphosphate aldolase, class I: AR456_01420.
- 5'-Methylthioadenosine <=> 5-Methylthio-D-ribose. 5'-Methylthioadenosine + H2O <=> Adenine + 5-Methylthio-D-ribose (R01401, EC 3.2.2.9). Catalysed by adenosylhomocysteine nucleosidase: AR456_09435.
- 5'-Methylthioadenosine <=> S-Methyl-5-thio-D-ribose 1-phosphate. 5'-Methylthioadenosine + Orthophosphate <=> Adenine + S-Methyl-5-thio-D-ribose 1-phosphate (R01402, EC 2.4.2.28). Catalysed by purine-nucleoside/S-methyl-5'-thioadenosine phosphorylase / adenosine deaminase: AR456_02445.
- trans-Anhydromevalonate 5-phosphate <=> Isopentenyl phosphate. trans-Anhydromevalonate 5-phosphate <=> Isopentenyl phosphate + CO2 (R12895, EC 4.1.1.126). Catalysed by flavin prenyltransferase: AR456_11850.
- (5S,6S)-6-Amino-5-hydroxycyclohexa-1,3-diene-1-carboxylate <=> (1R,6S)-6-Amino-5-oxocyclohex-2-ene-1-carboxylate (R09707, EC 5.3.3.17). Catalysed by trans-2,3-dihydro-3-hydroxyanthranilate isomerase: AR456_00410.
- D-Glycerate <=> 2-Phospho-D-glycerate. D-Glycerate + ATP <=> 2-Phospho-D-glycerate + ADP (R08572, EC 2.7.1.165). Catalysed by glycerate 2-kinase: AR456_17935.
- Demethylmenaquinol <=> Menaquinol. Demethylmenaquinol + S-Adenosyl-L-methionine <=> Menaquinol + S-Adenosyl-L-homocysteine (R09736, EC 2.1.1.163). Catalysed by demethylmenaquinone methyltransferase / 2-methoxy-6-polyprenyl-1,4-benzoquinol methylase: ubiE.
- D-Xylulose <=> D-Xylulose 5-phosphate. ATP + D-Xylulose <=> ADP + D-Xylulose 5-phosphate (R01639, EC 2.7.1.17). Catalysed by xylulokinase: AR456_17110.
- trans-Cinnamate <=> cis-3-(3-Carboxyethenyl)-3,5-cyclohexadiene-1,2-diol. trans-Cinnamate + Oxygen + NADH + H+ <=> cis-3-(3-Carboxyethenyl)-3,5-cyclohexadiene-1,2-diol + NAD+ (R06783, EC 1.14.12.19). Catalysed by 3-phenylpropionate/trans-cinnamate dioxygenase ferredoxin reductase component: AR456_06915.
- 5-Carboxy-2-pentenoyl-CoA <=> (3S)-3-Hydroxyadipyl-CoA. 5-Carboxy-2-pentenoyl-CoA + H2O <=> (3S)-3-Hydroxyadipyl-CoA (R06942, EC 4.2.1.17). Catalysed by 3-hydroxyacyl-CoA dehydrogenase / enoyl-CoA hydratase / 3-hydroxybutyryl-CoA epimerase / enoyl-CoA isomerase: fadB.
- (3S)-3-Hydroxyadipyl-CoA <=> 3-Oxoadipyl-CoA. (3S)-3-Hydroxyadipyl-CoA + NAD+ <=> 3-Oxoadipyl-CoA + NADH + H+ (R06941, EC 1.1.1.35). Catalysed by 3-hydroxyacyl-CoA dehydrogenase / enoyl-CoA hydratase / 3-hydroxybutyryl-CoA epimerase / enoyl-CoA isomerase: fadB.
- 3-Oxoadipyl-CoA <=> Succinyl-CoA. Succinyl-CoA + Acetyl-CoA <=> CoA + 3-Oxoadipyl-CoA (R00829, EC 2.3.1.16). Catalysed by acetyl-CoA acyltransferase: fadA.
- Coproporphyrin III <=> Fe-coproporphyrin III. Fe-coproporphyrin III + 2 H+ <=> Coproporphyrin III + Fe2+ (R11329, EC 4.99.1.9). Catalysed by protoporphyrin/coproporphyrin ferrochelatase: hemH.
- D-Mannose 6-phosphate <=> D-Mannose 1-phosphate (R01818, EC 5.4.2.8). Catalysed by phosphomannomutase / phosphoglucomutase: AR456_02620.
- L-Galactose <=> L-Galactono-1,4-lactone. L-Galactose + NAD+ <=> L-Galactono-1,4-lactone + NADH + H+ (R07675, EC 1.1.1.122). Catalysed by D-threo-aldose 1-dehydrogenase: AR456_14665.
- Pyruvate <=> L-Alanine. L-Alanine + 2-Oxoglutarate <=> Pyruvate + L-Glutamate (R00258, EC 2.6.1.2). Catalysed by alanine-synthesizing transaminase: AR456_06125.
- N-Acetyl-L-citrulline <=> L-Citrulline. N-Acetyl-L-citrulline + H2O <=> Acetate + L-Citrulline (R09107, EC 3.5.1.16). Catalysed by acetylornithine deacetylase: AR456_06360, AR456_11325, AR456_13775, AR456_20100.
- Anthraniloyl-CoA <=> 2-Methylquinolin-4-ol. Anthraniloyl-CoA + 2 Malonyl-CoA <=> 2-Methylquinolin-4-ol + 3 CO2 + 3 CoA (R12049, EC 2.3.1.-). Catalysed by acyl carrier protein: AR456_02285, AR456_02290, AR456_07665.
- Indoleglycerol phosphate <=> Indole. Indoleglycerol phosphate <=> Indole + D-Glyceraldehyde 3-phosphate (R02340, EC 4.2.1.20). Catalysed by tryptophan synthase alpha chain: trpA; tryptophan synthase beta chain: AR456_14180.
- Acetate <=> Acetyl-CoA. ATP + Acetate + CoA <=> AMP + Diphosphate + Acetyl-CoA (R00235, EC 6.2.1.1). Catalysed by acetyl-CoA synthetase: AR456_03790, AR456_07225.
- L-Gulonate <=> L-Gulono-1,4-lactone. L-Gulono-1,4-lactone + H2O <=> L-Gulonate (R02933, EC 3.1.1.17). Catalysed by gluconolactonase: AR456_03970, AR456_05305.
- 5,10-Methylenetetrahydrofolate <=> 5-Methyltetrahydrofolate. 5-Methyltetrahydrofolate + NAD+ <=> 5,10-Methylenetetrahydrofolate + NADH + H+ (R07168, EC 1.5.1.54). Catalysed by methylenetetrahydrofolate reductase (NADH): AR456_01465, AR456_18420.
- 2-[(2-Aminoethylcarbamoyl)methyl]-2-hydroxybutanedioate <=> 2-[(L-Alanin-3-ylcarbamoyl)methyl]-3-(2-aminoethylcarbamoyl)-2-hydroxypropanoate. ATP + 2-[(2-Aminoethylcarbamoyl)methyl]-2-hydroxybutanedioate + L-2,3-Diaminopropanoate <=> AMP + Diphosphate + 2-[(L-Alanin-3-ylcarbamoyl)methyl]-3-(2-aminoethylcarbamoyl)-2-hydroxypropanoate (R12311, EC 6.3.2.55). Catalysed by 2-[(L-alanin-3-ylcarbamoyl)methyl]-3-(2-aminoethylcarbamoyl)-2-hydroxypropanoate/diaminobutyryl-citryl-ethanolamine synthase: AR456_14830.
- Thiamin monophosphate <=> Thiamine. Thiamin monophosphate + H2O <=> Thiamine + Orthophosphate (R02135, EC 3.1.3.100). Catalysed by ribosome biogenesis GTPase / thiamine phosphate phosphatase: AR456_05170.
- 2-trans,6-trans-Farnesal <=> Farnesoic acid. 2-trans,6-trans-Farnesal + NAD+ + H2O <=> Farnesoic acid + NADH + H+ (R08146, EC 1.2.1.3). Catalysed by aldehyde dehydrogenase (NAD+): AR456_12545, AR456_16045.
- Maleic acid <=> Fumarate (R01087, EC 5.2.1.1). Catalysed by maleate isomerase: AR456_15770, AR456_15795.
- L-Threonine <=> 2-Oxobutanoate. L-Threonine <=> 2-Oxobutanoate + Ammonia (R00996, EC 4.3.1.19). Catalysed by threonine dehydratase: AR456_00120, AR456_14140, eutB.
- Ammonia <=> L-Glutamine. ATP + L-Glutamate + Ammonia <=> ADP + Orthophosphate + L-Glutamine (R00253, EC 6.3.1.2). Catalysed by glutamine synthetase: AR456_03900, AR456_12310, AR456_12355, glnA (AR456_19300).
- (2R)-3-Sulfolactate <=> 3-Sulfopyruvate. (2R)-3-Sulfolactate + NAD+ <=> 3-Sulfopyruvate + NADH + H+ (R07136, EC 1.1.1.37). Catalysed by malate dehydrogenase: AR456_04850.
- 3-Oxopropanoate <=> Acetyl-CoA. 3-Oxopropanoate + CoA + NAD+ <=> Acetyl-CoA + CO2 + NADH + H+ (R00705, EC 1.2.1.18, 1.2.1.27). Catalysed by malonate-semialdehyde dehydrogenase (acetylating) / methylmalonate-semialdehyde dehydrogenase: AR456_03805, AR456_19560.
- 3-Oxopropanoate <=> Acetyl-CoA. 3-Oxopropanoate + CoA + NADP+ <=> Acetyl-CoA + CO2 + NADPH + H+ (R00706, EC 1.2.1.18). Catalysed by malonate-semialdehyde dehydrogenase (acetylating) / methylmalonate-semialdehyde dehydrogenase: AR456_03805, AR456_19560.
- D-Altronate <=> 2-Dehydro-3-deoxy-D-gluconate. D-Altronate <=> 2-Dehydro-3-deoxy-D-gluconate + H2O (R01540, EC 4.2.1.7). Catalysed by altronate hydrolase: AR456_08910.
- Acetoacetate <=> (R)-3-Hydroxybutanoate. (R)-3-Hydroxybutanoate + NAD+ <=> Acetoacetate + NADH + H+ (R01361, EC 1.1.1.30). Catalysed by 3-hydroxybutyrate dehydrogenase: AR456_10475.
- 3-Aminopropanal <=> beta-Alanine. 3-Aminopropanal + NAD+ + H2O <=> beta-Alanine + NADH + H+ (R00904, EC 1.2.1.3). Catalysed by aldehyde dehydrogenase (NAD+): AR456_12545, AR456_16045.
- 8-Amino-7-(carboxyamino)nonanoate <=> Dethiobiotin. 8-Amino-7-(carboxyamino)nonanoate + ATP <=> Dethiobiotin + ADP + Orthophosphate (R12934, EC 6.3.3.3). Catalysed by dethiobiotin synthetase: AR456_11970.
- CDP-4-dehydro-6-deoxy-D-glucose <=> CDP-4-dehydro-3,6-dideoxy-D-glucose. CDP-4-dehydro-3,6-dideoxy-D-glucose + NAD+ + H2O <=> CDP-4-dehydro-6-deoxy-D-glucose + NADH + H+ (R03391, EC 1.17.1.1). Catalysed by CDP-4-dehydro-6-deoxyglucose reductase, E3: AR456_02920.
- CDP-4-dehydro-6-deoxy-D-glucose <=> CDP-4-dehydro-3,6-dideoxy-D-glucose. CDP-4-dehydro-3,6-dideoxy-D-glucose + NADP+ + H2O <=> CDP-4-dehydro-6-deoxy-D-glucose + NADPH + H+ (R03392, EC 1.17.1.1). Catalysed by CDP-4-dehydro-6-deoxyglucose reductase, E3: AR456_02920.
- 1D-myo-Inositol 3-phosphate <=> myo-Inositol. 1D-myo-Inositol 3-phosphate + H2O <=> myo-Inositol + Orthophosphate (R01187, EC 3.1.3.25). Catalysed by myo-inositol-1(or 4)-monophosphatase: AR456_10480, AR456_16300.
- L-Arginine <=> Agmatine. L-Arginine <=> Agmatine + CO2 (R00566, EC 4.1.1.19). Catalysed by arginine decarboxylase: AR456_18050.
- N4-Acetylaminobutanal <=> 4-Acetamidobutanoate. N4-Acetylaminobutanal + NAD+ + H2O <=> 4-Acetamidobutanoate + NADH + H+ (R05050, EC 1.2.1.3). Catalysed by aldehyde dehydrogenase (NAD+): AR456_12545, AR456_16045.
- (S)-Malate <=> Pyruvate + CO2. (S)-Malate + NADP+ <=> Pyruvate + CO2 + NADPH + H+ (R00216, EC 1.1.1.40). Catalysed by malate dehydrogenase (oxaloacetate-decarboxylating)(NADP+): AR456_03120.
- D-Galactose <=> alpha-D-Galactose (R10619, EC 5.1.3.3). Catalysed by aldose 1-epimerase: AR456_09065.
- sn-Glycerol 3-phosphate <=> 1-Acyl-sn-glycerol 3-phosphate. sn-Glycerol 3-phosphate + Acyl-CoA <=> 1-Acyl-sn-glycerol 3-phosphate + CoA (R00851, EC 2.3.1.15). Catalysed by glycerol-3-phosphate O-acyltransferase: AR456_03770.
- 1-Acyl-sn-glycerol 3-phosphate <=> Phosphatidate. Phosphatidate + CoA <=> 1-Acyl-sn-glycerol 3-phosphate + Acyl-CoA (R02241, EC 2.3.1.51). Catalysed by 1-acyl-sn-glycerol-3-phosphate acyltransferase: AR456_01915, AR456_17445.
- (S)-1-Pyrroline-5-carboxylate <=> L-Proline. L-Proline + NAD+ <=> (S)-1-Pyrroline-5-carboxylate + NADH + H+ (R01248, EC 1.5.1.2). Catalysed by pyrroline-5-carboxylate reductase: AR456_19170.
- Prephenate <=> 3-(4-Hydroxyphenyl)pyruvate. Prephenate + NAD+ <=> 3-(4-Hydroxyphenyl)pyruvate + CO2 + NADH + H+ (R01728, EC 1.3.1.12). Catalysed by cyclohexadieny/prephenate dehydrogenase / 3-phosphoshikimate 1-carboxyvinyltransferase: AR456_11205.
- L-Arogenate <=> L-Tyrosine. L-Arogenate + NAD+ <=> L-Tyrosine + CO2 + NADH + H+ (R00732, EC 1.3.1.43). Catalysed by cyclohexadieny/prephenate dehydrogenase / 3-phosphoshikimate 1-carboxyvinyltransferase: AR456_11205.
- L-Ornithine <=> D-Ornithine (R00672, EC 5.1.1.10). Catalysed by amino-acid racemase: AR456_13405.
- L-Arogenate <=> L-Phenylalanine. L-Arogenate <=> L-Phenylalanine + H2O + CO2 (R00691, EC 4.2.1.51). Catalysed by chorismate mutase / prephenate dehydratase: AR456_11210.
- O-Acetyl-L-serine + Hydrogen sulfide <=> L-Cysteine. O-Acetyl-L-serine + Hydrogen sulfide <=> L-Cysteine + Acetate (R00897, EC 2.5.1.47). Catalysed by cysteine synthase: AR456_06585, AR456_07050.
- Methanol <=> Formaldehyde. Methanol + 2 Ferricytochrome cL <=> Formaldehyde + 2 Ferrocytochrome cL + 2 H+ (R01146, EC 1.1.2.10). Catalysed by lanthanide-dependent methanol dehydrogenase: AR456_03050.
- D-Glucose 1-phosphate <=> D-Glucose 6-phosphate (R08639, EC 5.4.2.2). Catalysed by phosphoglucomutase: AR456_16605; phosphomannomutase / phosphoglucomutase: AR456_02620.
- Hexadecanoic acid <=> Palmitoyl-CoA. ATP + Hexadecanoic acid + CoA <=> AMP + Palmitoyl-CoA + Diphosphate (R01280, EC 6.2.1.3). Catalysed by long-chain-fatty-acid---CoA ligase: AR456_07145.
- Ubiquinone + NADH + H+ => Ubiquinol + NAD+. Ubiquinone + NADH + H+ + 4 H+ <=> Ubiquinol + NAD+ + 4 H+ (R11945, EC 7.1.1.2). Catalysed by NADH-quinone oxidoreductase subunit A: AR456_18530; NADH-quinone oxidoreductase subunit B: AR456_18525; NADH-quinone oxidoreductase subunit E: AR456_18515; NADH-quinone oxidoreductase subunit F: AR456_18510; NADH-quinone oxidoreductase subunit H: AR456_18500; NADH-quinone oxidoreductase subunit I: AR456_18495; NADH-quinone oxidoreductase subunit J: AR456_18490; NADH-quinone oxidoreductase subunit K: AR456_18485; NADH-quinone oxidoreductase subunit L: AR456_18480; NADH-quinone oxidoreductase subunit M: AR456_18475; NADH-quinone oxidoreductase subunit N: AR456_18470; NADH-quinone oxidoreductase subunit C/D: AR456_18520.
- D-Ribose 5-phosphate <=> 5-Phospho-alpha-D-ribose 1-diphosphate. ATP + D-Ribose 5-phosphate <=> AMP + 5-Phospho-alpha-D-ribose 1-diphosphate (R01049, EC 2.7.6.1). Catalysed by ribose-phosphate pyrophosphokinase: AR456_12435.
- 2-Oxoadipate <=> Glutaryl-CoA. 2-Oxoadipate + CoA + NAD+ <=> Glutaryl-CoA + CO2 + NADH + H+ (R01933, EC 1.2.1.-). Catalysed by dihydrolipoyl dehydrogenase: AR456_05770; 2-oxoglutarate dehydrogenase E2 component (dihydrolipoamide succinyltransferase): AR456_05765.
- 3-Dehydroshikimate <=> 3,4-Dihydroxybenzoate. 3-Dehydroshikimate <=> 3,4-Dihydroxybenzoate + H2O (R01627, EC 4.2.1.118). Catalysed by 3-dehydroshikimate dehydratase: AR456_17800.
- Malonyl-[acyl-carrier protein] + Hexadecanoyl-[acp] <=> 3-Oxostearoyl-[acp]. Hexadecanoyl-[acp] + Malonyl-[acyl-carrier protein] <=> 3-Oxostearoyl-[acp] + Acyl-carrier protein + CO2 (R07762, EC 2.3.1.179, 2.3.1.41). Catalysed by 3-oxoacyl-[acyl-carrier-protein] synthase I: AR456_01920, AR456_02235; 3-oxoacyl-[acyl-carrier-protein] synthase II: AR456_02220, AR456_07670, AR456_09985, AR456_12635.
- 3-Oxostearoyl-[acp] <=> (3R)-3-Hydroxyoctadecanoyl-[acyl-carrier protein]. 3-Oxostearoyl-[acp] + NADPH + H+ <=> (3R)-3-Hydroxyoctadecanoyl-[acyl-carrier protein] + NADP+ (R07763, EC 1.1.1.100). Catalysed by 3-oxoacyl-[acyl-carrier protein] reductase: AR456_00390, AR456_02180, fabG, AR456_16930.
- (3R)-3-Hydroxyoctadecanoyl-[acyl-carrier protein] <=> (2E)-Octadecenoyl-[acp]. (3R)-3-Hydroxyoctadecanoyl-[acyl-carrier protein] <=> (2E)-Octadecenoyl-[acp] + H2O (R07764, EC 2.3.1.-, 4.2.1.-). Catalysed by 3-hydroxyacyl-[acyl-carrier-protein] dehydratase: AR456_02835.
- Retinol <=> Retinal. Retinol + NAD+ <=> Retinal + NADH + H+ (R02124, EC 1.1.1.1). Catalysed by S-(hydroxymethyl)glutathione dehydrogenase / alcohol dehydrogenase: AR456_15540; alcohol dehydrogenase, propanol-preferring: AR456_15225.
- CoA <=> Acyl-carrier protein. CoA + Apo-[acyl-carrier protein] <=> Adenosine 3',5'-bisphosphate + Acyl-carrier protein (R01625, EC 2.7.8.7, 2.7.8.-). Catalysed by holo-[acyl-carrier protein] synthase: AR456_07845; 4'-phosphopantetheinyl transferase: AR456_02210.
- Acyl-carrier protein <=> Pantetheine 4'-phosphate. Acyl-carrier protein + H2O <=> Pantetheine 4'-phosphate + Apo-[acyl-carrier protein] (R01623, EC 3.1.4.14). Catalysed by acyl carrier protein phosphodiesterase: AR456_09765.
- Pantetheine 4'-phosphate <=> Dephospho-CoA. Dephospho-CoA + H2O <=> Pantetheine 4'-phosphate + AMP (R03036, EC 3.6.1.9). Catalysed by nucleoside triphosphate diphosphatase: AR456_07870.
- Acetyl-CoA <=> Malonyl-CoA. Malonyl-CoA <=> Acetyl-CoA + CO2 (R00233, EC 4.1.1.9). Catalysed by malonyl-CoA decarboxylase: AR456_04090, AR456_06400.
- Acetoacetyl-CoA <=> Acetoacetate. Succinyl-CoA + Acetoacetate <=> Succinate + Acetoacetyl-CoA (R00410, EC 2.8.3.5). Catalysed by 3-oxoacid CoA-transferase subunit A: AR456_10505; 3-oxoacid CoA-transferase subunit B: AR456_10500.
- (S)-3-Hydroxybutanoyl-CoA <=> (R)-3-Hydroxybutanoyl-CoA (R03276, EC 5.1.2.3). Catalysed by 3-hydroxyacyl-CoA dehydrogenase / enoyl-CoA hydratase / 3-hydroxybutyryl-CoA epimerase / enoyl-CoA isomerase: fadB.
- (R)-3-Hydroxybutanoyl-CoA <=> Poly-beta-hydroxybutyrate. n (R)-3-Hydroxybutanoyl-CoA <=> Poly-beta-hydroxybutyrate + n CoA (R04254, EC 2.3.1.304). Catalysed by poly[(R)-3-hydroxyalkanoate] polymerase subunit PhaC: AR456_05360.
- Crotonoyl-CoA <=> Butanoyl-CoA. Butanoyl-CoA + NAD+ <=> Crotonoyl-CoA + NADH + H+ (R01171, EC 1.3.1.44). Catalysed by enoyl-[acyl-carrier protein] reductase / trans-2-enoyl-CoA reductase (NAD+): AR456_16230.
- 3-Oxopropanoate <=> beta-Alanine. L-Alanine + 3-Oxopropanoate <=> Pyruvate + beta-Alanine (R00907, EC 2.6.1.18). Catalysed by beta-alanine--pyruvate transaminase: AR456_19555.
- 3-Oxopropanoate <=> beta-Alanine. beta-Alanine + 2-Oxoglutarate <=> 3-Oxopropanoate + L-Glutamate (R00908, EC 2.6.1.19). Catalysed by 4-aminobutyrate aminotransferase / (S)-3-amino-2-methylpropionate transaminase / 5-aminovalerate transaminase: AR456_05900.
- Propanoyl-CoA <=> Propanoyl phosphate. Propanoyl-CoA + Orthophosphate <=> Propanoyl phosphate + CoA (R00921, EC 2.3.1.8). Catalysed by phosphate acetyltransferase: AR456_13610; phosphate acetyltransferase: AR456_13490.
- Methylmalonate <=> (R)-Methylmalonyl-CoA. Methylmalonate + CoA + ATP <=> (R)-Methylmalonyl-CoA + AMP + Diphosphate (R03383, EC 6.2.1.-). Catalysed by malonyl-CoA/methylmalonyl-CoA synthetase: AR456_04085, AR456_06405.
- Propanoyl-CoA <=> 2-Methylacetoacetyl-CoA. Propanoyl-CoA + Acetyl-CoA <=> CoA + 2-Methylacetoacetyl-CoA (R00927, EC 2.3.1.16). Catalysed by acetyl-CoA acyltransferase: fadA.
- Propanoyl-CoA <=> Enzyme N6-(S-propyldihydrolipoyl)lysine. Propanoyl-CoA + Enzyme N6-(dihydrolipoyl)lysine <=> CoA + Enzyme N6-(S-propyldihydrolipoyl)lysine (R10998, EC 2.3.1.168). Catalysed by 2-oxoisovalerate dehydrogenase E2 component (dihydrolipoyl transacylase): AR456_09560.
- 2,5-Dichloro-4-oxohex-2-enedioate <=> 2,5-Dichloro-carboxymethylenebut-2-en-4-olide. 2,5-Dichloro-carboxymethylenebut-2-en-4-olide + H2O <=> 2,5-Dichloro-4-oxohex-2-enedioate (R06835, EC 3.1.1.45). Catalysed by carboxymethylenebutenolidase: AR456_08560.
- L-Glutamate <=> L-Glutamine. L-Glutamine + H2O <=> L-Glutamate + Ammonia (R00256, EC 3.5.1.2, 6.3.5.5). Catalysed by glutaminase: AR456_10850; carbamoyl-phosphate synthase large subunit: carB, AR456_16650; carbamoyl-phosphate synthase small subunit: AR456_01205.
- 2-Oxoglutaramate <=> 2-Oxoglutarate. 2-Oxoglutaramate + H2O <=> 2-Oxoglutarate + Ammonia (R00269, EC 3.5.1.3). Catalysed by omega-amidase: AR456_09595.
- L-Glutamate <=> D-Glutamate (R00260, EC 5.1.1.3). Catalysed by glutamate racemase: AR456_06050.
- 2-Oxoglutarate <=> L-Glutamate. 2 L-Glutamate + NADP+ <=> L-Glutamine + 2-Oxoglutarate + NADPH + H+ (R00114, EC 1.4.1.13). Catalysed by glutamate synthase (NADPH) large chain: gltB; glutamate synthase (NADPH) small chain: AR456_03180.
- L-Glutamate <=> (S)-1-Pyrroline-5-carboxylate. (S)-1-Pyrroline-5-carboxylate + NAD+ + 2 H2O <=> L-Glutamate + NADH + H+ (R00707, EC 1.2.1.88). Catalysed by RHH-type transcriptional regulator, proline utilization regulon repressor / proline dehydrogenase / delta 1-pyrroline-5-carboxylate dehydrogenase: AR456_12995.
- 2-Oxoglutarate <=> L-Glutamate. L-Glutamate + NAD+ + H2O <=> 2-Oxoglutarate + Ammonia + NADH + H+ (R00243, EC 1.4.1.2). Catalysed by glutamate dehydrogenase: AR456_06060.
- Glyoxylate <=> 2-Hydroxy-3-oxopropanoate. 2 Glyoxylate <=> 2-Hydroxy-3-oxopropanoate + CO2 (R00013, EC 4.1.1.47). Catalysed by tartronate-semialdehyde synthase: AR456_15750.
- Glyoxylate <=> Glycolate. Glycolate + NADP+ <=> Glyoxylate + NADPH + H+ (R00465, EC 1.1.1.79). Catalysed by glyoxylate/hydroxypyruvate reductase: AR456_15095.
- (4R)-4-Hydroxy-2-oxoglutarate <=> L-erythro-4-Hydroxyglutamate. L-erythro-4-Hydroxyglutamate + 2-Oxoglutarate <=> (4R)-4-Hydroxy-2-oxoglutarate + L-Glutamate (R05052, EC 2.6.1.1). Catalysed by aspartate aminotransferase: AR456_08340.
- L-erythro-4-Hydroxyglutamate <=> L-1-Pyrroline-3-hydroxy-5-carboxylate. L-1-Pyrroline-3-hydroxy-5-carboxylate + NAD+ + 2 H2O <=> L-erythro-4-Hydroxyglutamate + NADH + H+ (R04444, EC 1.2.1.88). Catalysed by RHH-type transcriptional regulator, proline utilization regulon repressor / proline dehydrogenase / delta 1-pyrroline-5-carboxylate dehydrogenase: AR456_12995.
- L-erythro-4-Hydroxyglutamate <=> L-1-Pyrroline-3-hydroxy-5-carboxylate. L-1-Pyrroline-3-hydroxy-5-carboxylate + NADP+ + 2 H2O <=> L-erythro-4-Hydroxyglutamate + NADPH + H+ (R04445, EC 1.2.1.88). Catalysed by RHH-type transcriptional regulator, proline utilization regulon repressor / proline dehydrogenase / delta 1-pyrroline-5-carboxylate dehydrogenase: AR456_12995.
- L-erythro-4-Hydroxyglutamate <=> L-4-Hydroxyglutamate semialdehyde. L-erythro-4-Hydroxyglutamate + NADH + H+ <=> L-4-Hydroxyglutamate semialdehyde + NAD+ + H2O (R05051, EC 1.2.1.88). Catalysed by RHH-type transcriptional regulator, proline utilization regulon repressor / proline dehydrogenase / delta 1-pyrroline-5-carboxylate dehydrogenase: AR456_12995.
- Glyoxylate <=> Glycolate. Glycolate + Acceptor <=> Glyoxylate + Reduced acceptor (R00476, EC 1.1.99.14). Catalysed by glycolate dehydrogenase FAD-linked subunit: AR456_15960; glycolate dehydrogenase FAD-binding subunit: glcE; glycolate dehydrogenase iron-sulfur subunit: glcF.
- L-Serine + Glyoxylate <=> Glycine + Hydroxypyruvate. L-Serine + Pyruvate <=> Hydroxypyruvate + L-Alanine (R00585, EC 2.6.1.51). Catalysed by alanine-glyoxylate transaminase / serine-glyoxylate transaminase / serine-pyruvate transaminase: AR456_15915.
- Glycolaldehyde <=> Glycolate. Glycolaldehyde + NAD+ + H2O <=> Glycolate + NADH + H+ (R01333, EC 1.2.1.21). Catalysed by lactaldehyde dehydrogenase / glycolaldehyde dehydrogenase: AR456_20010.
- Hydroxypyruvate <=> 2-Hydroxy-3-oxopropanoate (R01394, EC 5.3.1.22). Catalysed by hydroxypyruvate isomerase: AR456_02310, AR456_06315, AR456_15745, AR456_16150.
- Glycine <=> L-Threonine. L-Threonine <=> Glycine + Acetaldehyde (R00751, EC 4.1.2.48). Catalysed by threonine aldolase: AR456_15905.
- Pyruvate <=> (S)-Lactate. (S)-Lactate + 2 Ferricytochrome c <=> Pyruvate + 2 Ferrocytochrome c + 2 H+ (R00196, EC 1.1.2.3). Catalysed by L-lactate dehydrogenase (cytochrome): AR456_06695, lldD (AR456_14335).
- Acetate <=> Acetyl adenylate. ATP + Acetate <=> Diphosphate + Acetyl adenylate (R00316, EC 6.2.1.1). Catalysed by acetyl-CoA synthetase: AR456_03790, AR456_07225.
- Acetyl adenylate <=> Acetyl-CoA. Acetyl adenylate + CoA <=> AMP + Acetyl-CoA (R00236, EC 6.2.1.1). Catalysed by acetyl-CoA synthetase: AR456_03790, AR456_07225.
- Acetaldehyde <=> Acetate. Acetaldehyde + NAD+ + H2O <=> Acetate + NADH + H+ (R00710, EC 1.2.1.3). Catalysed by aldehyde dehydrogenase (NAD+): AR456_12545, AR456_16045.
- Acetaldehyde <=> Acetate. Acetaldehyde + NADP+ + H2O <=> Acetate + NADPH + H+ (R00711, EC 1.2.1.-). Catalysed by aldehyde dehydrogenase: AR456_15230.
- Methylphosphonate <=> alpha-D-Ribose 1-methylphosphonate 5-triphosphate. ATP + Methylphosphonate <=> alpha-D-Ribose 1-methylphosphonate 5-triphosphate + Adenine (R10185, EC 2.7.8.37). Catalysed by alpha-D-ribose 1-methylphosphonate 5-triphosphate synthase subunit PhnL: AR456_02055; alpha-D-ribose 1-methylphosphonate 5-triphosphate synthase subunit PhnI: AR456_02040; alpha-D-ribose 1-methylphosphonate 5-triphosphate synthase subunit PhnH: AR456_02035; alpha-D-ribose 1-methylphosphonate 5-triphosphate synthase subunit PhnG: AR456_02030.
- alpha-D-Ribose 1-methylphosphonate 5-triphosphate <=> alpha-D-Ribose 1-methylphosphonate 5-phosphate. alpha-D-Ribose 1-methylphosphonate 5-triphosphate + H2O <=> alpha-D-Ribose 1-methylphosphonate 5-phosphate + Diphosphate (R10186, EC 3.6.1.63). Catalysed by alpha-D-ribose 1-methylphosphonate 5-triphosphate diphosphatase: AR456_02060.
- alpha-D-Ribose 1-methylphosphonate 5-phosphate <=> alpha-D-Ribose 1,2-cyclic phosphate 5-phosphate. alpha-D-Ribose 1-methylphosphonate 5-phosphate + S-Adenosyl-L-methionine + Reduced acceptor <=> alpha-D-Ribose 1,2-cyclic phosphate 5-phosphate + Methane + L-Methionine + 5'-Deoxyadenosine + Acceptor (R10204, EC 4.7.1.1). Catalysed by alpha-D-ribose 1-methylphosphonate 5-phosphate C-P lyase: AR456_02045.
- alpha-D-Ribose 1,2-cyclic phosphate 5-phosphate <=> D-Ribose 1,5-bisphosphate. alpha-D-Ribose 1,2-cyclic phosphate 5-phosphate + H2O <=> D-Ribose 1,5-bisphosphate (R10205, EC 3.1.4.55). Catalysed by phosphoribosyl 1,2-cyclic phosphate phosphodiesterase: AR456_02070.
- D-Ribose 1,5-bisphosphate <=> 5-Phospho-alpha-D-ribose 1-diphosphate. D-Ribose 1,5-bisphosphate + ATP <=> 5-Phospho-alpha-D-ribose 1-diphosphate + ADP (R06836, EC 2.7.4.23). Catalysed by ribose 1,5-bisphosphokinase: AR456_02065.
- Methylglyoxal <=> Pyruvate. Methylglyoxal + NAD+ + H2O <=> Pyruvate + NADH + H+ (R00203, EC 1.2.1.22). Catalysed by lactaldehyde dehydrogenase / glycolaldehyde dehydrogenase: AR456_20010.
- Pyruvate <=> (R)-Lactate. (R)-Lactate + 2 Ferricytochrome c <=> Pyruvate + 2 Ferrocytochrome c + 2 H+ (R00197, EC 1.1.2.4). Catalysed by D-lactate dehydrogenase (cytochrome): AR456_20290.
- Acetyl phosphate <=> Acetate. Acetyl phosphate + H2O <=> Acetate + Orthophosphate (R00317, EC 3.6.1.7). Catalysed by acylphosphatase: AR456_10360.
- Pyruvate <=> Acetyl-CoA. Pyruvate + CoA + NAD+ <=> Acetyl-CoA + CO2 + NADH + H+ (R00209, EC 1.2.1.104). Catalysed by pyruvate dehydrogenase E1 component: aceE (AR456_03745); dihydrolipoyl dehydrogenase: AR456_05770; pyruvate dehydrogenase E2 component (dihydrolipoyllysine-residue acetyltransferase): AR456_03750.
- Pyruvate <=> (R)-Lactate. (R)-Lactate + Acceptor <=> Pyruvate + Reduced acceptor (R00297, EC 1.1.99.6). Catalysed by D-lactate dehydrogenase: AR456_01540.
- Pyruvate <=> (R)-Lactate. (R)-Lactate + NAD+ <=> Pyruvate + NADH + H+ (R00704, EC 1.1.1.28). Catalysed by D-lactate dehydrogenase: AR456_19110.
- Pyruvate <=> L-Cysteine. L-Cysteine + H2O <=> Hydrogen sulfide + Pyruvate + Ammonia (R00782, EC 4.4.1.13). Catalysed by cysteine-S-conjugate beta-lyase: AR456_17505.
- L-Cystine <=> Thiocysteine. L-Cystine + H2O <=> Pyruvate + Ammonia + Thiocysteine (R02408, EC 4.4.1.13). Catalysed by cysteine-S-conjugate beta-lyase: AR456_17505.
- L-Cysteate <=> 3-Sulfopyruvate. L-Cysteate + 2-Oxoglutarate <=> 3-Sulfopyruvate + L-Glutamate (R02433, EC 2.6.1.1). Catalysed by aspartate aminotransferase: AR456_08340.
- D-Alanine <=> D-Alanyl-D-alanine. ATP + 2 D-Alanine <=> ADP + Orthophosphate + D-Alanyl-D-alanine (R01150, EC 6.3.2.4). Catalysed by D-alanine-D-alanine ligase: AR456_07500.
- Pyruvate <=> Mercaptopyruvate. Mercaptopyruvate + Thioredoxin <=> Hydrogen sulfide + Pyruvate + Thioredoxin disulfide (R03105, EC 2.8.1.2). Catalysed by thiosulfate/3-mercaptopyruvate sulfurtransferase: AR456_05165, AR456_07710, AR456_09330.
- L-Cysteine <=> D-Cysteine (R00903, EC 5.1.1.10). Catalysed by amino-acid racemase: AR456_13405.
- 3-Sulfinylpyruvate <=> 3-Sulfino-L-alanine. 3-Sulfino-L-alanine + 2-Oxoglutarate <=> 3-Sulfinylpyruvate + L-Glutamate (R02619, EC 2.6.1.1). Catalysed by aspartate aminotransferase: AR456_08340.
- L-Cysteine + [Enzyme]-cysteine <=> [Enzyme]-S-sulfanylcysteine. [Enzyme]-cysteine + L-Cysteine <=> [Enzyme]-S-sulfanylcysteine + L-Alanine (R07460, EC 2.8.1.7). Catalysed by cysteine desulfurase: AR456_16320.
- Sulfoacetaldehyde <=> Acetyl phosphate. Sulfoacetaldehyde + Orthophosphate <=> Acetyl phosphate + Sulfite (R05651, EC 2.3.3.15). Catalysed by sulfoacetaldehyde acetyltransferase: AR456_13615.
- Taurine <=> Sulfoacetaldehyde. Taurine + H2O + 2 Ferricytochrome c <=> Sulfoacetaldehyde + Ammonia + 2 Ferrocytochrome c + 2 H+ (R01685, EC 1.4.2.-). Catalysed by taurine dehydrogenase small subunit: AR456_13590; taurine dehydrogenase large subunit: AR456_13585.
- Mercaptopyruvate <=> L-Cysteine. L-Cysteine + 2-Oxoglutarate <=> Mercaptopyruvate + Glutamate (R00896, EC 2.6.1.1). Catalysed by aspartate aminotransferase: AR456_08340.
- Phosphoenolpyruvate <=> Pyruvate. Nucleoside triphosphate + Pyruvate <=> NDP + Phosphoenolpyruvate (R02320, EC 2.7.1.40). Catalysed by pyruvate kinase: AR456_15735.
- Oxaloacetate <=> L-Aspartate. L-Aspartate + H2O + Oxygen <=> Oxaloacetate + Ammonia + Hydrogen peroxide (R00357, EC 1.4.3.16). Catalysed by L-aspartate oxidase: AR456_08760.
- Oxaloacetate <=> Pyruvate. Oxaloacetate + 2 Sodium cation <=> Pyruvate + CO2 + 2 Sodium cation (R12212, EC 7.2.4.2). Catalysed by oxaloacetate decarboxylase (Na+ extruding) subunit alpha: AR456_03275; oxaloacetate decarboxylase (Na+ extruding) subunit gamma: AR456_03270; carboxybiotin decarboxylase: AR456_03280.
